One subsystem of AGORA2 Helicobacter pylori GAM250AFi, a genome-scale metabolic model of Helicobacter pylori GAM250AFi, version 2.01: 12 reactions and 16 genes.
Reactions are grouped by the subsystem they have in other AGORA2 strains.

1. Lysine biosynthesis AAA pathway 2/AcetylCoA to Lysine
   N2-Acetyl-L-aminoadipyl-delta-phosphate + NADPH => N2-Acetyl-L-aminoadipate semialdehyde + NADP+ + phosphate  (cytoplasm)
   Genes: HMPREF1411_RS03955 or WP_001949375.1
   MetaNetX MNXR22677

2. N2-(D-1-carboxylethyl)-L-lysine:NADP+ oxidoreductase (L-lysine-forming)
   H2O + Lysopine + NADP+ <=> H+ + L-lysine + NADPH + Pyruvate  (cytoplasm)
   Genes: WP_001949671.1 or HMPREF1411_RS05920

3. lysine decarboxylase, EC 4.1.1.18
   H+ + L-lysine => 1,5-Diaminopentane + CO2  (cytoplasm)
   Genes: HMPREF1411_RS02935 or WP_001949206.1
   MetaNetX MNXR3346

4. 4-hydroxy-tetrahydrodipicolinate synthase
   L-Aspartate 4-semialdehyde + Pyruvate <=> 4-hydroxy-tetrahydrodipicolinate + H2O + H+  (cytoplasm)
   Genes: 1159039.3.688.peg

5. 4-hydroxy-tetrahydrodipicolinate reductase
   4-hydroxy-tetrahydrodipicolinate + H+ + NADH <=> H2O + NAD+ + 2,3,4,5-Tetrahydrodipicolinate  (cytoplasm)
   Genes: 1159039.3.157.peg

6. tetrahydrodipicolinate succinylase, EC 2.3.1.117
   H2O + Succinyl-CoA + 2,3,4,5-Tetrahydrodipicolinate => CoA + N-Succinyl-2-L-amino-6-oxoheptanedioate  (cytoplasm)
   Genes: 1159039.3.1552.peg
   MetaNetX MNXR5036

7. succinyldiaminopimelate transaminase, EC 2.6.1.17
   2-Oxoglutarate + N-Succinyl-LL-2,6-diaminoheptanedioate <=> L-glutamate + N-Succinyl-2-L-amino-6-oxoheptanedioate  (cytoplasm)
   Genes: 1159039.3.1550_9.peg
   MetaNetX MNXR32377

8. N6-(L-1,3-Dicarboxypropyl)-L-lysine:NAD+ oxidoreductase
   H2O + NAD+ + L-saccharopinate(1-) <=> L-allysine + L-glutamate + H+ + NADH  (cytoplasm)
   Genes: WP_000557659.1
   MetaNetX MNXR70279

9. N-acetyl-L,L-diaminopimelate deacetylase, EC 3.5.1.47
   H2O + N6-Acetyl-LL-2,6-diaminoheptanedioate <=> LL-2,6-Diaminoheptanedioate + Acetate  (cytoplasm)
   Genes: 1159039.3.1486_17.peg
   MetaNetX MNXR6536

10. diaminopimelate epimerase, EC 5.1.1.7
   LL-2,6-Diaminoheptanedioate <=> meso-2,6-Diaminoheptanedioate  (cytoplasm)
   Genes: HMPREF1411_RS05170 or WP_001949543.1
   MetaNetX MNXR1432

11. diaminopimelate decarboxylase, EC 4.1.1.20
   meso-2,6-Diaminoheptanedioate + H+ => CO2 + L-lysine  (cytoplasm)
   Genes: 1159039.3.684_21.peg
   MetaNetX MNXR1430

12. succinyl-diaminopimelate desuccinylase, EC 3.5.1.18
   H2O + N-Succinyl-LL-2,6-diaminoheptanedioate => LL-2,6-Diaminoheptanedioate + Succinate  (cytoplasm)
   Genes: 1159039.3.351.peg
   MetaNetX MNXR4792

Genes: 1159039.3.157.peg, 1159039.3.688.peg, HMPREF1411_RS03955, WP_001949375.1, WP_001949671.1, HMPREF1411_RS05920, 1159039.3.1486_17.peg, 1159039.3.684_21.peg, HMPREF1411_RS05170, WP_001949543.1, HMPREF1411_RS02935, WP_001949206.1, WP_000557659.1, 1159039.3.351.peg, 1159039.3.1550_9.peg, 1159039.3.1552.peg

Subsystem: Lysine metabolism